One subsystem of SRR9219910.asm1 (Gibbons-Lab/2021_microbiome_course_data), a genome-scale metabolic model of an organism or community that the file does not name: 405 reactions and 335 genes (part 3 of 3).
The model file names no subsystems; reactions are grouped by the subsystem or pathway that their identifiers have in BiGG, VMH, KEGG or MetaCyc, so a group may be only a fragment of its pathway.

reaction | equation | compartment | EC | gene rule | PMID
H+/Propionate symporter (periplasm) | H+ [periplasm] + Propionate (n-C3:0) [periplasm] → H+ [cytosol] + Propionate (n-C3:0) [cytosol] | several | - | k141_195_61 | -
Na+/Propionate symporter (periplasm) | Sodium [periplasm] + Propionate (n-C3:0) [periplasm] → Sodium [cytosol] + Propionate (n-C3:0) [cytosol] | several | - | k141_195_61 or k141_70_81 | -
3-phenylpropionate transport via proton symport, reversible (periplasm) | H+ [periplasm] + Phenylpropanoate [periplasm] → H+ [cytosol] + Phenylpropanoate [cytosol] | several | - | k141_101_56 | -
L-Prolinylglycine (Pro-Gly) transport via ABC system (periplasm) | ATP [cytosol] + H2O [cytosol] + L-Prolinylglycine [periplasm] → ADP [cytosol] + H+ [cytosol] + Phosphate [cytosol] + L-Prolinylglycine [cytosol] | several | - | k141_172_52 and k141_172_53 and k141_172_54 and k141_172_55 and k141_172_56 | -
L-proline transport via ABC system (periplasm) | ATP [cytosol] + H2O [cytosol] + L-Proline [periplasm] → ADP [cytosol] + H+ [cytosol] + Phosphate [cytosol] + L-Proline [cytosol] | several | - | k141_39_48 or (k141_110_144 and k141_110_145) or (k141_23_25 and k141_23_26 and k141_23_27) or (k141_39_48 and k141_39_49 and k141_39_50) or (k141_196_1 and k141_196_2 and k141_196_3 and k141_196_4) | -
L-proline reversible transport via proton symport (periplasm) | H+ [periplasm] + L-Proline [periplasm] → H+ [cytosol] + L-Proline [cytosol] | several | - | k141_195_106 or k141_41_28 | -
Na+/Proline-L symporter (periplasm) | Sodium [periplasm] + L-Proline [periplasm] → Sodium [cytosol] + L-Proline [cytosol] | several | - | k141_70_81 | -
Psicoselysine transport via proton symport (periplasm) | H+ [periplasm] + Psicoselysine [periplasm] → H+ [cytosol] + Psicoselysine [cytosol] | several | - | k141_36_33 | -
Pseudouridine transport via permease | Pseudouridine [periplasm] → Pseudouridine [cytosol] | several | - | k141_110_110 | -
Putrescine transport via ABC system (periplasm) | ATP [cytosol] + H2O [cytosol] + Putrescine [periplasm] → ADP [cytosol] + H+ [cytosol] + Phosphate [cytosol] + Putrescine [cytosol] | several | 3.6.3.31 | k141_65_6 or (k141_188_83 and k141_55_19) or (k141_65_6 and k141_65_7) or (k141_65_4 and k141_65_6 and k141_65_7) or (k141_188_83 and k141_188_84 and k141_188_85 and k141_188_86) or (k141_55_17 and k141_55_18 and k141_55_19 and k141_55_20) or (k141_65_4 and k141_65_5 and k141_65_6 and k141_65_7) | -
Putrescine/ornithine antiporter (periplasm) | Ornithine [cytosol] + Putrescine [periplasm] ⇌ Ornithine [periplasm] + Putrescine [cytosol] | several | - | k141_160_102 | -
Arginine/ornithine antiporter (periplasm) | L-Arginine [periplasm] + Ornithine [cytosol] ⇌ L-Arginine [cytosol] + Ornithine [periplasm] | several | - | k141_34_2 | -
Arginine/agmatine antiport (periplasm) | Agmatine [cytosol] + L-Arginine [periplasm] ⇌ Agmatine [periplasm] + L-Arginine [cytosol] | several | - | k141_195_111 | -
L-arginine transport out via proton antiport (cytoplasm to periplasm) | L-Arginine [cytosol] + H+ [periplasm] → L-Arginine [periplasm] + H+ [cytosol] | several | - | k141_148_61 | -
L-arginine transport via ABC system (periplasm) | L-Arginine [periplasm] + ATP [cytosol] + H2O [cytosol] → ADP [cytosol] + L-Arginine [cytosol] + H+ [cytosol] + Phosphate [cytosol] | several | 3.6.3.21 | (k141_196_1 and k141_97_49) or (k141_42_37 and k141_42_38 and k141_42_39) or (k141_196_1 and k141_196_2 and k141_196_3 and k141_196_4) or (k141_42_37 and k141_42_38 and k141_42_39 and k141_42_41) or (k141_55_24 and k141_55_25 and k141_55_26 and k141_55_27) or (k141_55_23 and k141_55_24 and k141_55_25 and k141_55_26 and k141_55_27) | -
L lysine transport in via proton symport  periplasm | L-Arginine [periplasm] + H+ [periplasm] → L-Arginine [cytosol] + H+ [cytosol] | several | - | k141_110_118 | -
Ornithine transport via ABC system (periplasm) | ATP [cytosol] + H2O [cytosol] + Ornithine [periplasm] → ADP [cytosol] + H+ [cytosol] + Ornithine [cytosol] + Phosphate [cytosol] | several | 3.6.3.21 | (k141_42_37 and k141_42_38 and k141_42_39) or (k141_42_37 and k141_42_38 and k141_42_39 and k141_42_41) or (k141_42_37 and k141_42_38 and k141_42_39 and k141_55_23) | -
Putrescine transport in via proton symport | H+ [periplasm] + Putrescine [periplasm] → H+ [cytosol] + Putrescine [cytosol] | several | - | k141_160_102 or k141_206_55 or k141_221_107 | -
Pyridoxamine import | Pyridoxamine [periplasm] → Pyridoxamine [cytosol] | several | - | - | -
Pyridoxine import | Pyridoxine [periplasm] → Pyridoxine [cytosol] | several | - | - | -
Pyridoxal import | Pyridoxal [periplasm] → Pyridoxal [cytosol] | several | - | - | -
Pyruvate reversible transport via proton symport (periplasm) | H+ [periplasm] + Pyruvate [periplasm] → H+ [cytosol] + Pyruvate [cytosol] | several | - | k141_195_61 | -
Pyruvate transport via sodium symport | Sodium [periplasm] + Pyruvate [periplasm] → Sodium [cytosol] + Pyruvate [cytosol] | several | - | k141_195_61 | -
P methyltoluene passive diffusion | P-methyltoluene [periplasm] → P-methyltoluene [cytosol] | several | - | - | -
Quinateproton symport transport | H+ [periplasm] + Quinate [periplasm] → H+ [cytosol] + Quinate [cytosol] | several | - | k141_95_35 | -
D-ribose transport via ABC system (periplasm) | ATP [cytosol] + H2O [cytosol] + D-Ribose [periplasm] → ADP [cytosol] + H+ [cytosol] + Phosphate [cytosol] + D-Ribose [cytosol] | several | 3.6.3.17 | k141_110_125 or (k141_101_68 and k141_96_4 and k141_96_5) or (k141_195_82 and k141_195_83 and k141_195_84) or (k141_209_95 and k141_209_96 and k141_209_97) or (k141_209_95 and k141_209_97 and k141_209_98) or (k141_96_2 and k141_96_3 and k141_96_4) or (k141_209_95 and k141_209_96 and k141_209_97 and k141_209_98) or (k141_96_2 and k141_96_3 and k141_96_4 and k141_96_5) | -
L-rhamnose transport via proton symport (periplasm) | H+ [periplasm] + L-Rhamnose [periplasm] → H+ [cytosol] + L-Rhamnose [cytosol] | several | - | k141_149_60 | -
Salmochelin S4 transport via ABC system periplasm | ATP [cytosol] + H2O [cytosol] + Salmochelin-S4 [cytosol] → ADP [cytosol] + H+ [cytosol] + Phosphate [cytosol] + Salmochelin-S4 [periplasm] | several | - | k141_24_6 or k141_41_74 | -
Shikimate transport in via proton symport (periplasm) | H+ [periplasm] + Shikimate [periplasm] → H+ [cytosol] + Shikimate [cytosol] | several | - | k141_133_2 or k141_17_15 or k141_95_35 | -
Sulfite transport via ABC system (periplasm) | ATP [cytosol] + H2O [cytosol] + Sulfite [periplasm] → ADP [cytosol] + H+ [cytosol] + Phosphate [cytosol] + Sulfite [cytosol] | several | - | k141_149_51 and k141_30_5 and k141_30_6 and k141_30_7 | -
Sulfate transport via sodium symport | Sodium [periplasm] + Sulfate [periplasm] → Sodium [cytosol] + Sulfate [cytosol] | several | - | k141_42_23 | -
Sulfoacetate transport via ABC system (periplasm) | ATP [cytosol] + H2O [cytosol] + Sulfoacetate [periplasm] → ADP [cytosol] + H+ [cytosol] + Phosphate [cytosol] + Sulfoacetate [cytosol] | several | - | k141_24_28 or k141_98_6 or (k141_24_25 and k141_24_28) or (k141_98_5 and k141_98_6) or (k141_24_25 and k141_24_26 and k141_24_28) or (k141_98_5 and k141_98_6 and k141_98_8) | -
D-tartrate transport via proton symport (3 H) (periplasm) | 3 H+ [periplasm] + D-tartrate [periplasm] → 3 H+ [cytosol] + D-tartrate [cytosol] | several | - | k141_195_119 | -
Taurine transport via ABC system (periplasm) | ATP [cytosol] + H2O [cytosol] + Taurine [periplasm] → ADP [cytosol] + H+ [cytosol] + Phosphate [cytosol] + Taurine [cytosol] | several | 3.6.3.36 | k141_98_6 or (k141_98_5 and k141_98_6) or (k141_24_25 and k141_24_26 and k141_24_28) or (k141_98_5 and k141_98_6 and k141_98_8) | -
Thiocyanate transport via diffusion  periplasm to periplasm | Thiocyanate [periplasm] ⇌ Thiocyanate [cytosol] | several | - | none (spontaneous) | -
Thymidine transport in via proton symport (periplasm) | H+ [periplasm] + Thymidine [periplasm] → H+ [cytosol] + Thymidine [cytosol] | several | - | k141_113_4 or k141_42_106 | -
Thiamine transport via ABC system (periplasm) | ATP [cytosol] + H2O [cytosol] + Thiamin [periplasm] → ADP [cytosol] + H+ [cytosol] + Phosphate [cytosol] + Thiamin [cytosol] | several | - | k141_32_69 and k141_32_70 and k141_32_71 | -
Thymine transport out via proton antiport  periplasm | H+ [periplasm] + Thymine [periplasm] → H+ [cytosol] + Thymine [cytosol] | several | - | k141_166_94 | -
Trinitrotoluene transport via diffusion  periplasm to cytosol  irreversible | 2 4 6 Trinitrotoluene [periplasm] → 2 4 6 Trinitrotoluene [cytosol] | several | - | - | -
Tetracycline transport | H+ [periplasm] + Tetracycline [periplasm] → H+ [cytosol] + Tetracycline [cytosol] | several | - | - | -
Uric acid transporter | H+ [periplasm] + Urate [periplasm] → H+ [cytosol] + Urate [cytosol] | several | - | k141_148_24 | -
Uracil transport in via proton symport (periplasm) | H+ [periplasm] + Uracil [periplasm] → H+ [cytosol] + Uracil [cytosol] | several | - | k141_101_16 or k141_148_24 or k141_218_60 or k141_70_71 | -
Urea transport via facilitate diffusion (periplasm) | Urea [periplasm] ⇌ Urea [cytosol] | several | - | k141_149_41 | -
Uridine transport in via proton symport (periplasm) | H+ [periplasm] + Uridine [periplasm] → H+ [cytosol] + Uridine [cytosol] | several | - | k141_113_4 or k141_42_106 | -
Xanthine transport in via proton symport (periplasm) | H+ [periplasm] + Xanthine [periplasm] → H+ [cytosol] + Xanthine [cytosol] | several | - | k141_101_16 or k141_148_19 or k141_148_24 or k141_218_60 | -
Xanthosine transport via proton symport (periplasm) | H+ [periplasm] + Xanthosine [periplasm] → H+ [cytosol] + Xanthosine [cytosol] | several | - | k141_44_13 | -
L-xylulose transport in via proton symport (periplasm) | H+ [periplasm] + L-Xylulose [periplasm] → H+ [cytosol] + L-Xylulose [cytosol] | several | - | k141_172_16 and k141_172_17 and k141_172_18 | -
D-xylose transport via ABC system (periplasm) | ATP [cytosol] + H2O [cytosol] + D-Xylose [periplasm] → ADP [cytosol] + H+ [cytosol] + Phosphate [cytosol] + D-Xylose [cytosol] | several | - | k141_172_27 and k141_172_28 and k141_172_29 | -
D-xylose transport in via proton symport (periplasm) | H+ [periplasm] + D-Xylose [periplasm] → H+ [cytosol] + D-Xylose [cytosol] | several | - | k141_195_21 or k141_218_63 | -
4-hydroxybenzoate transport out via antiporter | 4-Hydroxybenzoate [cytosol] + H+ [periplasm] → 4-Hydroxybenzoate [periplasm] + H+ [cytosol] | several | - | k141_72_24 and k141_72_25 | -
UHBZ1t LPAREN pp RPAREN | 4-Hydroxybenzoate [periplasm] + H+ [periplasm] → 4-Hydroxybenzoate [cytosol] + H+ [cytosol] | several | - | k141_167_5 | -
Autoinducer-2 ABC transporter | ATP [cytosol] + H2O [cytosol] + (2R,4S)-2-methyl-2,3,3,4-tetrahydroxytetrahydrofuran [periplasm] → ADP [cytosol] + H+ [cytosol] + (2R,4S)-2-methyl-2,3,3,4-tetrahydroxytetrahydrofuran [cytosol] + Phosphate [cytosol] | several | - | k141_95_4 and k141_95_5 and k141_95_6 and k141_95_7 | -
Quorum signal AI-2 exporter | (2R,4S)-2-methyl-2,3,3,4-tetrahydroxytetrahydrofuran [cytosol] → (2R,4S)-2-methyl-2,3,3,4-tetrahydroxytetrahydrofuran [periplasm] | several | - | k141_95_57 | -
L-alanine transport via ABC system (periplasm) | L-Alanine [periplasm] + ATP [cytosol] + H2O [cytosol] → ADP [cytosol] + L-Alanine [cytosol] + H+ [cytosol] + Phosphate [cytosol] | several | - | (k141_23_25 and k141_23_26 and k141_23_27) or (k141_23_25 and k141_23_26 and k141_23_27 and k141_23_28 and k141_23_29) or (k141_23_25 and k141_23_26 and k141_23_27 and k141_23_28 and k141_23_31) | -
L-alanine export via facilited diffusion | L-Alanine [cytosol] → L-Alanine [periplasm] | several | - | k141_39_41 | -
L-alanine transport in via proton symport (periplasm) | L-Alanine [periplasm] + H+ [periplasm] → L-Alanine [cytosol] + H+ [cytosol] | several | - | k141_161_31 or k141_195_127 or k141_209_80 | -
L-alanine transport in via sodium symport (periplasm) | L-Alanine [periplasm] + Sodium [periplasm] → L-Alanine [cytosol] + Sodium [cytosol] | several | - | k141_212_65 | -
L-arabinose transport via ABC system (periplasm) | L-Arabinose [periplasm] + ATP [cytosol] + H2O [cytosol] → ADP [cytosol] + L-Arabinose [cytosol] + H+ [cytosol] + Phosphate [cytosol] | several | 3.6.3.17 | k141_97_63 and k141_97_64 and k141_97_65 | -
L-arabinose transport via proton antiport (periplasm) | L-Arabinose [cytosol] + H+ [periplasm] → L-Arabinose [periplasm] + H+ [cytosol] | several | - | k141_95_19 | -
L-arabinose transport via proton symport (periplasm) | L-Arabinose [periplasm] + H+ [periplasm] → L-Arabinose [cytosol] + H+ [cytosol] | several | - | k141_229_62 | -
Lysine/Cadaverine antiporter (periplasm) | 1,5-Diaminopentane [cytosol] + H+ [periplasm] + L-Lysine [periplasm] → 1,5-Diaminopentane [periplasm] + H+ [cytosol] + L-Lysine [cytosol] | several | - | k141_195_129 | -
L-lysine transport out via proton antiport (cytoplasm to periplasm) | H+ [periplasm] + L-Lysine [cytosol] → H+ [cytosol] + L-Lysine [periplasm] | several | - | k141_148_61 or k141_55_37 | -
L-lysine transport via ABC system (periplasm) | ATP [cytosol] + H2O [cytosol] + L-Lysine [periplasm] → ADP [cytosol] + H+ [cytosol] + L-Lysine [cytosol] + Phosphate [cytosol] | several | 3.6.3.21 | (k141_196_1 and k141_97_49) or (k141_42_37 and k141_42_38 and k141_42_39) or (k141_196_1 and k141_42_39 and k141_42_41 and k141_55_24) or (k141_42_37 and k141_42_38 and k141_42_39 and k141_42_41) or (k141_42_37 and k141_42_38 and k141_42_39 and k141_55_23) | -
L-lysine transport in via proton symport (periplasm) | H+ [periplasm] + L-Lysine [periplasm] → H+ [cytosol] + L-Lysine [cytosol] | several | - | k141_110_118 | -
Cadmium (Cd+2) transport out via proton antiport (periplasm) | Cadmium [cytosol] + H+ [periplasm] + Potassium [periplasm] → Cadmium [periplasm] + H+ [cytosol] + Potassium [cytosol] | several | - | k141_166_8 or k141_47_3 or (k141_149_53 and k141_166_8) | -
Ammonium transport out via K+ antiport (periplasm) | Potassium [cytosol] + Ammonium [periplasm] → Potassium [periplasm] + Ammonium [cytosol] | several | - | k141_41_77 | -
Cobalt transport out via proton antiporter (periplasm) | Co2+ [cytosol] + H+ [periplasm] + Potassium [periplasm] → Co2+ [periplasm] + H+ [cytosol] + Potassium [cytosol] | several | - | k141_166_8 or k141_47_3 or (k141_149_53 and k141_166_8) | -
Iron(II) transport out via antiport (periplasm) | Fe2+ [cytosol] + H+ [periplasm] + Potassium [periplasm] → Fe2+ [periplasm] + H+ [cytosol] + Potassium [cytosol] | several | - | k141_166_8 or (k141_149_53 and k141_166_8) | -
Iron (II) transport via ABC system (GTP) (periplasm) | Fe2+ [periplasm] + GTP [cytosol] + H2O [cytosol] → Fe2+ [cytosol] + GDP [cytosol] + H+ [cytosol] + Phosphate [cytosol] | several | - | k141_36_71 | -
H+/K+ gastric/non-gastric P-ATPase and ABC ATPase (periplasm) | ATP [cytosol] + H2O [cytosol] + Potassium [periplasm] → ADP [cytosol] + H+ [periplasm] + Potassium [cytosol] + Phosphate [cytosol] | several | 3.6.3.10, 3.6.3.12 | k141_160_108 and k141_160_109 and k141_160_110 | -
Nickel transport out via antiport (periplasm) | H+ [periplasm] + Potassium [periplasm] + Nickel [cytosol] → H+ [cytosol] + Potassium [cytosol] + Nickel [periplasm] | several | - | k141_166_8 or k141_47_3 or (k141_149_53 and k141_166_8) | -
Zinc transport out via antiport (periplasm) | H+ [periplasm] + Potassium [periplasm] + Zinc [cytosol] → H+ [cytosol] + Potassium [cytosol] + Zinc [periplasm] | several | - | k141_166_8 or k141_47_3 or (k141_149_53 and k141_166_8) | -
Choline transport via ABC system (periplasm) | ATP [cytosol] + Choline [periplasm] + H2O [cytosol] → ADP [cytosol] + Choline [cytosol] + H+ [cytosol] + Phosphate [cytosol] | several | - | (k141_110_144 and k141_110_145) or (k141_39_48 and k141_39_49) or (k141_110_143 and k141_110_144 and k141_110_145) or (k141_110_142 and k141_110_143 and k141_110_144 and k141_110_145) | -
Choline transport via proton antiport (periplasm) | Choline [cytosol] + H+ [periplasm] → Choline [periplasm] + H+ [cytosol] | several | - | k141_97_31 | -
Choline transport via proton symport (periplasm) | Choline [periplasm] + H+ [periplasm] → Choline [cytosol] + H+ [cytosol] | several | - | k141_53_2 or k141_97_162 | -
Choline  sodium cotransport | Choline [periplasm] + Sodium [periplasm] → Choline [cytosol] + Sodium [cytosol] | several | - | k141_53_2 | -
D-carnitine transport via ABC system (periplasm) | ATP [cytosol] + D-Carnitine [periplasm] + H2O [cytosol] → ADP [cytosol] + D-Carnitine [cytosol] + H+ [cytosol] + Phosphate [cytosol] | several | - | k141_39_48 and k141_39_49 and k141_39_50 | -
L-carnitine/D-carnitine antiporter (periplasm) | D-Carnitine [cytosol] + L-Carnitine [periplasm] → D-Carnitine [periplasm] + L-Carnitine [cytosol] | several | - | k141_32_96 | -
D-carnitine outward transport (H+ antiport) | D-Carnitine [periplasm] + H+ [periplasm] → D-Carnitine [cytosol] + H+ [cytosol] | several | - | k141_195_106 | -
Chromate transport via ABC system (periplasm) | ATP [cytosol] + Chromate [periplasm] + H2O [cytosol] → ADP [cytosol] + Chromate [cytosol] + H+ [cytosol] + Phosphate [cytosol] | several | - | k141_149_51 and k141_30_5 and k141_30_6 and k141_30_7 | -
Chromate transport out via proton antiport (cytoplasm to periplasm) | Chromate [cytosol] + H+ [periplasm] → Chromate [periplasm] + H+ [cytosol] | several | - | - | -
L cystine uptake via ABC system periplasm | ATP [cytosol] + L Cystine [periplasm] + H2O [cytosol] → ADP [cytosol] + L Cystine [cytosol] + H+ [cytosol] + Phosphate [cytosol] | several | 3.6.3.21 | - | -
Cystine efflux transport | L Cystine [cytosol] → L Cystine [periplasm] | several | - | k141_149_25 | -
L-cysteine export via ABC system (cytoplasm to periplasm) | ATP [cytosol] + L-Cysteine [cytosol] + H2O [cytosol] → ADP [cytosol] + L-Cysteine [periplasm] + H+ [cytosol] + Phosphate [cytosol] | several | 3.6.3.21 | k141_55_48 and k141_55_49 | -
L-cysteine uptake via ABC system (periplasm) | ATP [cytosol] + L-Cysteine [periplasm] + H2O [cytosol] → ADP [cytosol] + L-Cysteine [cytosol] + H+ [cytosol] + Phosphate [cytosol] | several | 3.6.3.21 | k141_97_47 and k141_97_49 and k141_97_50 | -
L-cysteine export via facilitated transport | L-Cysteine [cytosol] → L-Cysteine [periplasm] | several | - | k141_101_100 or k141_95_24 | -
D-arabinose transport via ABC system (periplasm) | D Arabinose [periplasm] + ATP [cytosol] + H2O [cytosol] → ADP [cytosol] + D Arabinose [cytosol] + H+ [cytosol] + Phosphate [cytosol] | several | - | k141_97_63 and k141_97_64 and k141_97_65 | -
D-arabinose transport via proton antiport (periplasm) | D Arabinose [cytosol] + H+ [periplasm] → D Arabinose [periplasm] + H+ [cytosol] | several | - | k141_95_19 | -
D-arabinose transport via proton symport (periplasm) | D Arabinose [periplasm] + H+ [periplasm] → D Arabinose [cytosol] + H+ [cytosol] | several | - | k141_229_62 | -
Formate transport via proton symport (uptake only, periplasm) | Formate [periplasm] + H+ [periplasm] → Formate [cytosol] + H+ [cytosol] | several | - | k141_101_11 or k141_42_77 or k141_55_66 | -
Formate transport via diffusion (cytoplasm to periplasm) | Formate [cytosol] → Formate [periplasm] | several | - | k141_101_11 or k141_55_66 | -
Oxalate:Formate antiporter (periplasm) | Formate [cytosol] + Oxalate [periplasm] ⇌ Formate [periplasm] + Oxalate [cytosol] | several | - | k141_172_50 | -
Glycine betaine transport via ABC system (periplasm) | ATP [cytosol] + Glycine betaine [periplasm] + H2O [cytosol] → ADP [cytosol] + Glycine betaine [cytosol] + H+ [cytosol] + Phosphate [cytosol] | several | - | (k141_110_144 and k141_110_145) or (k141_39_48 and k141_39_49) or (k141_110_143 and k141_110_144 and k141_110_145) or (k141_39_48 and k141_39_49 and k141_39_50) or (k141_110_142 and k141_110_143 and k141_110_144 and k141_110_145) | -
Glycine betaine transport via proton antiport (periplasm) | Glycine betaine [cytosol] + H+ [periplasm] → Glycine betaine [periplasm] + H+ [cytosol] | several | - | k141_97_31 | -
Glycine betaine transport via proton symport (periplasm) | Glycine betaine [periplasm] + H+ [periplasm] → Glycine betaine [cytosol] + H+ [cytosol] | several | - | k141_195_106 or k141_97_162 | -
Betaine transport  sodium symport | Glycine betaine [periplasm] + Sodium [periplasm] → Glycine betaine [cytosol] + Sodium [cytosol] | several | - | k141_53_2 | -
Glycine transport in via proton symport (periplasm) | Glycine [periplasm] + H+ [periplasm] → Glycine [cytosol] + H+ [cytosol] | several | - | k141_161_31 or k141_209_80 or k141_97_162 | -
Glycine transport via facillitated diffusion | Glycine [cytosol] ⇌ Glycine [periplasm] | several | - | k141_149_41 | -
Glycine transport in via sodium symport (periplasm) | Glycine [periplasm] + Sodium [periplasm] → Glycine [cytosol] + Sodium [cytosol] | several | - | k141_212_65 | -
Guanosine transport in via proton symport (periplasm) | Guanosine [periplasm] + H+ [periplasm] → Guanosine [cytosol] + H+ [cytosol] | several | - | k141_113_4 | -
Guanosine transport out via proton antiport (periplasm) | Guanosine [cytosol] + H+ [periplasm] → Guanosine [periplasm] + H+ [cytosol] | several | - | k141_218_68 | -
Glutathione export via ABC system (cytoplasm to periplasm) | ATP [cytosol] + Reduced glutathione [cytosol] + H2O [cytosol] → ADP [cytosol] + Reduced glutathione [periplasm] + H+ [cytosol] + Phosphate [cytosol] | several | - | k141_41_75 or (k141_55_48 and k141_55_49) | -
Reduced glutathione via ABC system (periplasm) | ATP [cytosol] + Reduced glutathione [periplasm] + H2O [cytosol] → ADP [cytosol] + Reduced glutathione [cytosol] + H+ [cytosol] + Phosphate [cytosol] | several | - | k141_192_25 and k141_192_26 and k141_192_27 and k141_192_28 | -
L-isoleucine transport via ABC system (periplasm) | ATP [cytosol] + H2O [cytosol] + L-Isoleucine [periplasm] → ADP [cytosol] + H+ [cytosol] + L-Isoleucine [cytosol] + Phosphate [cytosol] | several | - | (k141_196_1 and k141_196_2 and k141_196_3 and k141_196_4) or (k141_23_25 and k141_23_26 and k141_23_27 and k141_23_31) or (k141_23_25 and k141_23_26 and k141_23_27 and k141_23_28 and k141_23_29) or (k141_23_25 and k141_23_26 and k141_23_27 and k141_23_28 and k141_23_31) | -
L-isoleucine transport out via proton antiport (periplasm) | H+ [periplasm] + L-Isoleucine [cytosol] → H+ [cytosol] + L-Isoleucine [periplasm] | several | - | k141_209_7 | -
L-isoleucine reversible transport via proton symport (periplasm) | H+ [periplasm] + L-Isoleucine [periplasm] → H+ [cytosol] + L-Isoleucine [cytosol] | several | - | k141_41_27 | -
Inosine transport in via proton symport (periplasm) | H+ [periplasm] + Inosine [periplasm] → H+ [cytosol] + Inosine [cytosol] | several | - | k141_113_4 or k141_42_106 or k141_44_13 | -
Inosine transport out via proton antiport (perisplasm) | H+ [periplasm] + Inosine [cytosol] → H+ [cytosol] + Inosine [periplasm] | several | - | k141_218_68 | -
Lactose transport via proton aniport (periplasm) | H+ [periplasm] + Lactose [cytosol] → H+ [cytosol] + Lactose [periplasm] | several | - | k141_110_104 or k141_32_66 or k141_95_19 | -
Lactose transport via proton symport (periplasm) | H+ [periplasm] + Lactose [periplasm] → H+ [cytosol] + Lactose [cytosol] | several | - | k141_98_26 | -
L-leucine transport via ABC system (periplasm) | ATP [cytosol] + H2O [cytosol] + L-Leucine [periplasm] → ADP [cytosol] + H+ [cytosol] + L-Leucine [cytosol] + Phosphate [cytosol] | several | - | (k141_23_25 and k141_23_26 and k141_23_27) or (k141_196_1 and k141_196_2 and k141_196_3 and k141_196_4) or (k141_23_25 and k141_23_26 and k141_23_27 and k141_23_28) or (k141_23_25 and k141_23_26 and k141_23_27 and k141_23_31) or (k141_23_25 and k141_23_26 and k141_23_27 and k141_23_28 and k141_23_29) or (k141_23_25 and k141_23_26 and k141_23_27 and k141_23_28 and k141_23_31) | -
L-leucine transport out via proton antiport (periplasm) | H+ [periplasm] + L-Leucine [cytosol] → H+ [cytosol] + L-Leucine [periplasm] | several | - | k141_209_7 or k141_97_165 | -
L-leucine reversible transport via proton symport (periplasm) | H+ [periplasm] + L-Leucine [periplasm] → H+ [cytosol] + L-Leucine [cytosol] | several | - | k141_41_27 | -
Melibiose transport in via symport (periplasm) | H+ [periplasm] + Melibiose [periplasm] → H+ [cytosol] + Melibiose [cytosol] | several | - | k141_195_116 or k141_98_26 | -
Melibiose transport in via antiport (periplasm) | H+ [periplasm] + Melibiose [cytosol] → H+ [cytosol] + Melibiose [periplasm] | several | - | k141_95_19 | -
L-methionine transport via ABC system (periplasm) | ATP [cytosol] + H2O [cytosol] + L-Methionine [periplasm] → ADP [cytosol] + H+ [cytosol] + L-Methionine [cytosol] + Phosphate [cytosol] | several | - | (k141_193_2 and k141_193_3) or (k141_193_2 and k141_193_3 and k141_193_4) or (k141_196_1 and k141_196_2 and k141_196_3 and k141_196_4) | -
L-methionine tranport out via proton antiport (periplasm) | H+ [periplasm] + L-Methionine [cytosol] → H+ [cytosol] + L-Methionine [periplasm] | several | - | k141_209_7 or k141_97_165 | -
Manganese transport in via permease (no H+) | Manganese [cytosol] → Manganese [periplasm] | several | - | k141_97_141 | -
Manganese (Mn+2) transport in via proton symport (periplasm) | H+ [periplasm] + Manganese [periplasm] → H+ [cytosol] + Manganese [cytosol] | several | - | k141_42_105 or (k141_186_24 and k141_186_25 and k141_186_26) | -
Protoheme transport via ABC system  periplasm to cytosol | ATP [cytosol] + H2O [cytosol] + Protoheme [periplasm] → ADP [cytosol] + H+ [cytosol] + Protoheme [cytosol] + Phosphate [cytosol] | several | - | k141_107_38 and k141_107_40 and k141_88_2 | -
Protoheme transport via ABC system (periplasm) | ATP [cytosol] + H2O [cytosol] + Protoheme [cytosol] → ADP [cytosol] + H+ [cytosol] + Protoheme [periplasm] + Phosphate [cytosol] | several | 3.6.3.41 | (k141_110_75 and k141_110_76 and k141_110_77) or (k141_110_75 and k141_110_76 and k141_110_77 and k141_110_78 and k141_110_79) | -
L-phenylalanine reversible transport via proton symport (periplasm) | H+ [periplasm] + L-Phenylalanine [periplasm] → H+ [cytosol] + L-Phenylalanine [cytosol] | several | - | k141_102_22 or k141_166_7 or k141_23_44 or k141_32_28 | -
L-phenylalanine transport out (periplasm) | L-Phenylalanine [cytosol] → L-Phenylalanine [periplasm] | several | - | k141_102_22 | -
L-serine reversible transport via proton symport (periplasm) | H+ [periplasm] + L-Serine [periplasm] → H+ [cytosol] + L-Serine [cytosol] | several | - | k141_170_29 or k141_229_19 | -
L-serine export via facilitated transport | L-Serine [cytosol] → L-Serine [periplasm] | several | - | k141_95_24 | -
L-serine via sodium symport (periplasm) | Sodium [periplasm] + L-Serine [periplasm] → Sodium [cytosol] + L-Serine [cytosol] | several | - | k141_170_54 | -
Spermidine transport via ABC system (periplasm) | ATP [cytosol] + H2O [cytosol] + Spermidine [periplasm] → ADP [cytosol] + H+ [cytosol] + Phosphate [cytosol] + Spermidine [cytosol] | several | 3.6.3.31 | (k141_188_83 and k141_55_19) or (k141_65_6 and k141_65_7) or (k141_65_4 and k141_65_6 and k141_65_7) or (k141_188_83 and k141_188_84 and k141_188_85 and k141_188_86) or (k141_65_4 and k141_65_5 and k141_65_6 and k141_65_7) | -
Spermidine transport out via proton antiport (periplasm) | H+ [periplasm] + Spermidine [cytosol] → H+ [cytosol] + Spermidine [periplasm] | several | - | k141_95_55 and k141_95_56 | -
L-threonine transport via ABC system (periplasm) | ATP [cytosol] + H2O [cytosol] + L-Threonine [periplasm] → ADP [cytosol] + H+ [cytosol] + Phosphate [cytosol] + L-Threonine [cytosol] | several | - | (k141_23_25 and k141_23_26 and k141_23_27 and k141_23_28 and k141_23_29) or (k141_23_25 and k141_23_26 and k141_23_27 and k141_23_28 and k141_23_31) | -
L-threonine efflux transport via proton antiport (periplasm) | H+ [periplasm] + L-Threonine [cytosol] → H+ [cytosol] + L-Threonine [periplasm] | several | - | k141_147_9 or k141_192_9 | -
L-threonine reversible transport via proton symport (periplasm) | H+ [periplasm] + L-Threonine [periplasm] → H+ [cytosol] + L-Threonine [cytosol] | several | - | k141_170_29 | -
L-threonine  via sodium symport (periplasm) | Sodium [periplasm] + L-Threonine [periplasm] → Sodium [cytosol] + L-Threonine [cytosol] | several | - | k141_170_54 | -
L-tryptophan reversible transport via proton symport (periplasm) | H+ [periplasm] + L-Tryptophan [periplasm] → H+ [cytosol] + L-Tryptophan [cytosol] | several | - | k141_102_22 or k141_218_114 or k141_23_44 or k141_32_28 or k141_52_55 | -
L-tryptophan transport out (periplasm) | L-Tryptophan [cytosol] → L-Tryptophan [periplasm] | several | - | k141_102_22 | -
L-tyrosine reversible transport via proton symport (periplasm) | H+ [periplasm] + L-Tyrosine [periplasm] → H+ [cytosol] + L-Tyrosine [cytosol] | several | - | k141_102_22 or k141_166_7 or k141_23_44 or k141_32_28 or k141_97_57 | -
L-tyrosine transport out (periplasm) | L-Tyrosine [cytosol] → L-Tyrosine [periplasm] | several | - | k141_102_22 | -
L-valine transport via ABC system (periplasm) | ATP [cytosol] + H2O [cytosol] + L-Valine [periplasm] → ADP [cytosol] + H+ [cytosol] + Phosphate [cytosol] + L-Valine [cytosol] | several | - | (k141_196_1 and k141_196_2 and k141_196_3 and k141_196_4) or (k141_23_25 and k141_23_26 and k141_23_27 and k141_23_31) or (k141_23_25 and k141_23_26 and k141_23_27 and k141_23_28 and k141_23_29) or (k141_23_25 and k141_23_26 and k141_23_27 and k141_23_28 and k141_23_31) | -
L-valine transport out via proton antiport (periplasm) | H+ [periplasm] + L-Valine [cytosol] → H+ [cytosol] + L-Valine [periplasm] | several | - | k141_209_7 or (k141_39_52 and k141_39_53) | -
L-valine reversible transport via proton symport (periplasm) | H+ [periplasm] + L-Valine [periplasm] → H+ [cytosol] + L-Valine [cytosol] | several | - | k141_41_27 or (k141_39_52 and k141_39_53) | -

Subsystem: Transport, Inner Membrane